Transport reactions in Homo sapiens (part 6 of 14)
Subsystem of ecModel_batch (SysBioChalmers/EnzymeConstrained_humanModels), a genome-scale metabolic model of Homo sapiens. It holds 3174 reactions and 329 genes.

- leucine [extracellular] + tyrosine [cytosol] => leucine [cytosol] + tyrosine [extracellular]. (reversible), encoded by SLC7A5.
- asparagine [extracellular] + tyrosine [cytosol] => asparagine [cytosol] + tyrosine [extracellular]. (reversible), encoded by SLC7A5.
- lysine [cytosol] + Na+ [extracellular] + valine [extracellular] => lysine [extracellular] + Na+ [cytosol] + valine [cytosol]. HMR_5887, encoded by SLC7A6.
- valine [cytosol] => valine [extracellular]. HMR_5089, encoded by SLC7A5 or SLC36A1 or SLC7A1 or SLC43A1 or SLC7A7 or SLC43A2.
- arginine [cytosol] + Na+ [extracellular] + valine [extracellular] => arginine [extracellular] + Na+ [cytosol] + valine [cytosol]. HMR_5888, encoded by SLC7A6.
- glycine [extracellular] + valine [cytosol] => glycine [cytosol] + valine [extracellular]. (reversible), encoded by SLC7A5.
- Na+ [extracellular] + ornithine [cytosol] + valine [extracellular] => Na+ [cytosol] + ornithine [extracellular] + valine [cytosol]. HMR_5889, encoded by SLC7A6.
- alanine [extracellular] + valine [cytosol] => alanine [cytosol] + valine [extracellular]. (reversible), encoded by SLC7A5.
- histidine [cytosol] + Na+ [extracellular] + valine [extracellular] => histidine [extracellular] + Na+ [cytosol] + valine [cytosol]. HMR_5890, encoded by SLC7A6.
- glutamine [extracellular] + valine [cytosol] => glutamine [cytosol] + valine [extracellular]. (reversible), encoded by SLC7A5.
- citrulline [cytosol] + Na+ [extracellular] + valine [extracellular] => citrulline [extracellular] + Na+ [cytosol] + valine [cytosol]. HMR_5891, encoded by SLC7A6.
- serine [extracellular] + valine [cytosol] => serine [cytosol] + valine [extracellular]. (reversible), encoded by SLC7A5.
- chloride [extracellular] + 2 Na+ [extracellular] + valine [extracellular] => chloride [cytosol] + 2 Na+ [cytosol] + valine [cytosol]. HMR_9598, encoded by SLC6A9 or SLC6A14.
- methionine [extracellular] + valine [cytosol] => methionine [cytosol] + valine [extracellular]. (reversible), encoded by SLC7A5.
- valine [extracellular] => valine [cytosol]. (reversible), encoded by SLC7A5 or SLC36A1 or SLC7A1 or SLC43A1 or SLC7A7 or SLC43A2.
- cysteine [extracellular] + valine [cytosol] => cysteine [cytosol] + valine [extracellular]. (reversible), encoded by SLC7A5.
- leucine [extracellular] + valine [cytosol] => leucine [cytosol] + valine [extracellular]. (reversible), encoded by SLC7A5.
- asparagine [extracellular] + valine [cytosol] => asparagine [cytosol] + valine [extracellular]. (reversible), encoded by SLC7A5.
- homoserine [extracellular] + valine [cytosol] => homoserine [cytosol] + valine [extracellular]. (reversible), encoded by SLC7A5.
- isoleucine [extracellular] + valine [cytosol] => isoleucine [cytosol] + valine [extracellular]. (reversible), encoded by SLC7A5.
- H+ [cytosol] + 2 Na+ [extracellular] + serine [extracellular] => H+ [extracellular] + 2 Na+ [cytosol] + serine [cytosol]. HMR_8735, encoded by SLC38A5.
- chloride [extracellular] + 2 Na+ [extracellular] + serine [extracellular] => chloride [cytosol] + 2 Na+ [cytosol] + serine [cytosol]. HMR_9600, encoded by SLC6A9 or SLC6A14.
- lysine [mitochondria] + ornithine [cytosol] + H+ [inner mitochondria] => H+ [mitochondria] + lysine [cytosol] + ornithine [mitochondria]. HMR_6301, encoded by SLC25A15.
- lysine [cytosol] + ornithine [mitochondria] + H+ [inner mitochondria] => H+ [mitochondria] + lysine [mitochondria] + ornithine [cytosol]. HMR_6302, encoded by SLC25A15.
- H+ [cytosol] + lysine [mitochondria] => H+ [mitochondria] + lysine [cytosol]. HMR_6321, encoded by SLC25A15.
- arginine [mitochondria] + ornithine [cytosol] + H+ [inner mitochondria] => arginine [cytosol] + H+ [mitochondria] + ornithine [mitochondria]. HMR_6307, encoded by SLC25A15.
- arginine [cytosol] + ornithine [mitochondria] + H+ [inner mitochondria] => arginine [mitochondria] + H+ [mitochondria] + ornithine [cytosol]. HMR_6308, encoded by SLC25A15.
- arginine [mitochondria] + H+ [cytosol] => arginine [cytosol] + H+ [mitochondria]. HMR_6324, encoded by SLC25A15.
- arginine [cytosol] + H+ [inner mitochondria] => arginine [mitochondria] + H+ [mitochondria]. HMR_6323, encoded by SLC25A15.
- arginine [mitochondria] + H+ [cytosol] => arginine [cytosol] + H+ [mitochondria]. Arginine Mitochondrial Transport via Ornithine Carrier (reversible) (EC 4.3.2.1), encoded by SLC25A15.
- arginine [cytosol] + H+ [mitochondria] => arginine [mitochondria] + H+ [cytosol]. Arginine Mitochondrial Transport via Ornithine Carrier (EC 4.3.2.1), encoded by SLC25A15.
- histidine [mitochondria] + ornithine [cytosol] + H+ [inner mitochondria] => H+ [mitochondria] + histidine [cytosol] + ornithine [mitochondria]. HMR_6314, encoded by SLC25A15.
- H+ [cytosol] + histidine [cytosol] + ornithine [mitochondria] => H+ [mitochondria] + histidine [mitochondria] + ornithine [cytosol]. HMR_6313, encoded by SLC25A15.
- citrulline [mitochondria] + ornithine [cytosol] + H+ [inner mitochondria] => citrulline [cytosol] + H+ [mitochondria] + ornithine [mitochondria]. HMR_6317, encoded by SLC25A15.
- citrulline [cytosol] + H+ [cytosol] + ornithine [mitochondria] => citrulline [mitochondria] + H+ [mitochondria] + ornithine [cytosol]. HMR_6318, encoded by SLC25A15.
- citrulline [mitochondria] + H+ [inner mitochondria] => citrulline [cytosol] + H+ [mitochondria]. HMR_6327, encoded by SLC25A15.
- citrulline [cytosol] => citrulline [mitochondria]. Citrulline Mitochondrial Transport via Proton Antiport (reversible) (EC 3.2.1.14), encoded by SLC25A15.
- citrulline [mitochondria] => citrulline [cytosol]. Citrulline Mitochondrial Transport via Proton Antiport (EC 3.2.1.14), encoded by SLC25A15.
- H+ [cytosol] + ornithine [mitochondria] => H+ [mitochondria] + ornithine [cytosol]. HMR_5105, encoded by SLC25A15.
- glycine [lysosome] + H+ [lysosome] => glycine [cytosol] + H+ [cytosol]. Transport of Glycine   via Proton Symport, Reversible, Lysosomal (EC 2.7.1.31), encoded by SLC36A1.
- chloride [extracellular] => chloride [cytosol]. HMR_6058, encoded by SLC26A7.
- chloride [extracellular] + HCO3- [cytosol] => chloride [cytosol] + HCO3- [extracellular]. HMR_6525, encoded by SLC4A3 or SLC4A2.
- 3alpha,12alpha-dihydroxy-5beta-cholanate [cytosol] + HCO3- [extracellular] => HCO3- [cytosol] + 3alpha,12alpha-dihydroxy-5beta-cholanate [extracellular]. Transport of Deoxycholate, Antiport with Bicarbonate, no gene assigned.
- HCO3- [cytosol] + 3alpha,12alpha-dihydroxy-5beta-cholanate [extracellular] => 3alpha,12alpha-dihydroxy-5beta-cholanate [cytosol] + HCO3- [extracellular]. Transport of Deoxycholate, Antiport with Bicarbonate (reversible), no gene assigned.
- 3alpha,12alpha-dihydroxy-5beta-cholanate [cytosol] + ATP [cytosol] + H2O [cytosol] => ADP [cytosol] + H+ [cytosol] + Pi [cytosol] + 3alpha,12alpha-dihydroxy-5beta-cholanate [extracellular]. Transport of Deoxycholate, encoded by ABCC3.
- HCO3- [extracellular] + taurodeoxycholate [cytosol] => HCO3- [cytosol] + taurodeoxycholate [extracellular]. Transport of Taurodeoxycholate, Antiport with Bicarbonate, no gene assigned.
- HCO3- [cytosol] + taurocholate [extracellular] => HCO3- [extracellular] + taurocholate [cytosol]. HMR_1878, encoded by SLCO4A1.
- HCO3- [extracellular] + 5beta-cholestane-3alpha,7alpha,12alpha,24s,25-pentol [cytosol] => HCO3- [cytosol] + 5beta-cholestane-3alpha,7alpha,12alpha,24s,25-pentol [extracellular]. Transport of 5Beta-Cholestane-3Alpha, 7Alpha, 12Alpha, 24S, 25-Pentol, Atiport with Bicarbonate, no gene assigned.
- HCO3- [cytosol] + 5beta-cholestane-3alpha,7alpha,12alpha,24s,25-pentol [extracellular] => HCO3- [extracellular] + 5beta-cholestane-3alpha,7alpha,12alpha,24s,25-pentol [cytosol]. Transport of 5Beta-Cholestane-3Alpha, 7Alpha, 12Alpha, 24S, 25-Pentol, Atiport with Bicarbonate (reversible), no gene assigned.
- ATP [cytosol] + H2O [cytosol] + 5beta-cholestane-3alpha,7alpha,12alpha,24s,25-pentol [cytosol] => ADP [cytosol] + H+ [cytosol] + Pi [cytosol] + 5beta-cholestane-3alpha,7alpha,12alpha,24s,25-pentol [extracellular]. Transport of 5Beta-Cholestane-3Alpha, 7Alpha, 12Alpha, 24S, 25-Pentol, Active Transport, encoded by ABCC3.
- GSH [extracellular] + HCO3- [extracellular] + tauroursodeoxycholate [cytosol] => GSH [cytosol] + HCO3- [cytosol] + tauroursodeoxycholate [extracellular]. (reversible), encoded by SLCO1A2 and SLCO1B3.
- ATP [cytosol] + GSH [cytosol] + H2O [cytosol] => ADP [cytosol] + GSH [extracellular] + Pi [cytosol]. HMR_5442, encoded by ABCC5.
- GSH [cytosol] + HCO3- [cytosol] + tauroursodeoxycholate [extracellular] => GSH [extracellular] + HCO3- [extracellular] + tauroursodeoxycholate [cytosol]. HMR_6064, encoded by SLCO1A2 and SLCO1B3.
- glutathionyl-leukotriene C4 [extracellular] + HCO3- [extracellular] + lithocholate [cytosol] => glutathionyl-leukotriene C4 [cytosol] + HCO3- [cytosol] + lithocholate [extracellular]. (reversible), encoded by SLCO1A2 and SLCO1B3.
- ATP [cytosol] + glutathionyl-leukotriene C4 [cytosol] + H2O [cytosol] => ADP [cytosol] + glutathionyl-leukotriene C4 [extracellular] + Pi [cytosol]. HMR_5443, encoded by ABCC5.
- glutathionyl-leukotriene C4 [extracellular] + glycoursodeoxycholate [cytosol] + HCO3- [extracellular] => glutathionyl-leukotriene C4 [cytosol] + glycoursodeoxycholate [extracellular] + HCO3- [cytosol]. (reversible), encoded by SLCO1A2 and SLCO1B3.
- glutathionyl-leukotriene C4 [cytosol] + HCO3- [cytosol] + lithocholate [extracellular] => glutathionyl-leukotriene C4 [extracellular] + HCO3- [extracellular] + lithocholate [cytosol]. HMR_6068, encoded by SLCO1A2 and SLCO1B3.
- glycoursodeoxycholate [cytosol] + HCO3- [extracellular] + S-glutathionyl-ethacrynic acid [extracellular] => glycoursodeoxycholate [extracellular] + HCO3- [cytosol] + S-glutathionyl-ethacrynic acid [cytosol]. (reversible), encoded by SLCO1A2 and SLCO1B3.
- glutathionyl-leukotriene C4 [cytosol] + glycoursodeoxycholate [extracellular] + HCO3- [cytosol] => glutathionyl-leukotriene C4 [extracellular] + glycoursodeoxycholate [cytosol] + HCO3- [extracellular]. HMR_6083, encoded by SLCO1A2 and SLCO1B3.
- HCO3- [extracellular] + S-glutathionyl-ethacrynic acid [extracellular] + sulfotaurolithocholate [cytosol] => HCO3- [cytosol] + S-glutathionyl-ethacrynic acid [cytosol] + sulfotaurolithocholate [extracellular]. (reversible), encoded by SLCO1A2 and SLCO1B3.
- HCO3- [cytosol] + sulfate [extracellular] => HCO3- [extracellular] + sulfate [cytosol]. HMR_1914, encoded by SLC26A1 or SLC26A7 or SLC26A2.
- bilirubin [cytosol] + HCO3- [extracellular] + S-glutathionyl-ethacrynic acid [extracellular] => bilirubin [extracellular] + HCO3- [cytosol] + S-glutathionyl-ethacrynic acid [cytosol]. (reversible), encoded by SLCO1A2 and SLCO1B3.
- bilirubin [extracellular] + HCO3- [cytosol] + S-glutathionyl-ethacrynic acid [cytosol] => bilirubin [cytosol] + HCO3- [extracellular] + S-glutathionyl-ethacrynic acid [extracellular]. HMR_6110, encoded by SLCO1A2 and SLCO1B3.
- bilirubin [cytosol] + Na+ [cytosol] + 0.00055006 prot_P00450 [extracellular] => bilirubin [endoplasmic reticulum] + Na+ [endoplasmic reticulum]. (No1), encoded by CP.
- bilirubin [endoplasmic reticulum] + Na+ [endoplasmic reticulum] + 0.00055006 prot_P00450 [extracellular] => bilirubin [cytosol] + Na+ [cytosol]. (reversible) (No1), encoded by CP.
- estrone 3-sulfate [cytosol] + HCO3- [extracellular] + S-glutathionyl-2-4-dinitrobenzene [extracellular] => estrone 3-sulfate [extracellular] + HCO3- [cytosol] + S-glutathionyl-2-4-dinitrobenzene [cytosol]. (reversible), encoded by SLCO1B1.
- estrone 3-sulfate [extracellular] + HCO3- [cytosol] => estrone 3-sulfate [cytosol] + HCO3- [extracellular]. HMR_6129, encoded by SLCO4A1 or SLCO3A1.
- HCO3- [extracellular] + 12-Dehydrocholic acid; 12-Oxodeoxycholic acid; 12oxo-3alpha,7alpha-Dihydroxy-5beta-cholan-24-oic acid [cytosol] => HCO3- [cytosol] + 12-Dehydrocholic acid; 12-Oxodeoxycholic acid; 12oxo-3alpha,7alpha-Dihydroxy-5beta-cholan-24-oic acid [extracellular]. 12-Dehydrocholic acid transport via bicarbonate countertransport (reversible), encoded by SLC51A.
- HCO3- [cytosol] + 12-Dehydrocholic acid; 12-Oxodeoxycholic acid; 12oxo-3alpha,7alpha-Dihydroxy-5beta-cholan-24-oic acid [extracellular] => HCO3- [extracellular] + 12-Dehydrocholic acid; 12-Oxodeoxycholic acid; 12oxo-3alpha,7alpha-Dihydroxy-5beta-cholan-24-oic acid [cytosol]. 12-Dehydrocholic acid transport via bicarbonate countertransport, encoded by SLC51A.
- ATP [cytosol] + H2O [cytosol] + 12-Dehydrocholic acid; 12-Oxodeoxycholic acid; 12oxo-3alpha,7alpha-Dihydroxy-5beta-cholan-24-oic acid [cytosol] => ADP [cytosol] + H+ [cytosol] + Pi [cytosol] + 12-Dehydrocholic acid; 12-Oxodeoxycholic acid; 12oxo-3alpha,7alpha-Dihydroxy-5beta-cholan-24-oic acid [extracellular]. 12-Dehydrocholic acid ABC bile acid transporter, encoded by ABCC2 or ABCC3 or ABCC4.
- HCO3- [extracellular] + 3-Dehydrochenodeoxychollyc acid; 7oxo-3alpha-hydroxy-5beta-cholan-24-oic acid [cytosol] => HCO3- [cytosol] + 3-Dehydrochenodeoxychollyc acid; 7oxo-3alpha-hydroxy-5beta-cholan-24-oic acid [extracellular]. 3-Dehydrochenodeoxycholic acid transport via bicarbonate countertransport (reversible), encoded by SLC51A.
- HCO3- [cytosol] + 3-Dehydrochenodeoxychollyc acid; 7oxo-3alpha-hydroxy-5beta-cholan-24-oic acid [extracellular] => HCO3- [extracellular] + 3-Dehydrochenodeoxychollyc acid; 7oxo-3alpha-hydroxy-5beta-cholan-24-oic acid [cytosol]. 3-Dehydrochenodeoxycholic acid transport via bicarbonate countertransport, encoded by SLC51A.
- ATP [cytosol] + H2O [cytosol] + 3-Dehydrochenodeoxychollyc acid; 7oxo-3alpha-hydroxy-5beta-cholan-24-oic acid [cytosol] => ADP [cytosol] + H+ [cytosol] + Pi [cytosol] + 3-Dehydrochenodeoxychollyc acid; 7oxo-3alpha-hydroxy-5beta-cholan-24-oic acid [extracellular]. 3-Dehydrochenodeoxycholic acid ABC bile acid transporter, encoded by ABCC2 or ABCC3 or ABCC4.
- HCO3- [extracellular] + 3-Dehydrocholic acid; 3oxo-7alpha,12alpha-Dihydroxy-5beta-cholan-24-oic acid [cytosol] => HCO3- [cytosol] + 3-Dehydrocholic acid; 3oxo-7alpha,12alpha-Dihydroxy-5beta-cholan-24-oic acid [extracellular]. 3-Dehydrocholic acid  transport via bicarbonate countertransport (reversible), encoded by SLC51A.
- HCO3- [cytosol] + 3-Dehydrocholic acid; 3oxo-7alpha,12alpha-Dihydroxy-5beta-cholan-24-oic acid [extracellular] => HCO3- [extracellular] + 3-Dehydrocholic acid; 3oxo-7alpha,12alpha-Dihydroxy-5beta-cholan-24-oic acid [cytosol]. 3-Dehydrocholic acid  transport via bicarbonate countertransport, encoded by SLC51A.
- ATP [cytosol] + H2O [cytosol] + 3-Dehydrocholic acid; 3oxo-7alpha,12alpha-Dihydroxy-5beta-cholan-24-oic acid [cytosol] => ADP [cytosol] + H+ [cytosol] + Pi [cytosol] + 3-Dehydrocholic acid; 3oxo-7alpha,12alpha-Dihydroxy-5beta-cholan-24-oic acid [extracellular]. 3-Dehydrocholic acid  ABC bile acid transporter, encoded by ABCC2 or ABCC3 or ABCC4.
- HCO3- [extracellular] + 3-dehydro-Deoxycholate [cytosol] => HCO3- [cytosol] + 3-dehydro-Deoxycholate [extracellular]. 3-dehydro-deoxycholic acid transport via bicarbonate countertransport (reversible), encoded by SLC51A.
- HCO3- [cytosol] + 3-dehydro-Deoxycholate [extracellular] => HCO3- [extracellular] + 3-dehydro-Deoxycholate [cytosol]. 3-dehydro-deoxycholic acid transport via bicarbonate countertransport, encoded by SLC51A.
- ATP [cytosol] + H2O [cytosol] + 3-dehydro-Deoxycholate [cytosol] => ADP [cytosol] + H+ [cytosol] + Pi [cytosol] + 3-dehydro-Deoxycholate [extracellular]. 3-dehydro-deoxycholic acid ABC bile acid transporter, encoded by ABCC2 or ABCC3.
- HCO3- [extracellular] + 3-dehydro-Lithocholate [cytosol] => HCO3- [cytosol] + 3-dehydro-Lithocholate [extracellular]. 3-dehydro-lithocholic acid transport via bicarbonate countertransport (reversible), encoded by SLC51A.
- HCO3- [cytosol] + 3-dehydro-Lithocholate [extracellular] => HCO3- [extracellular] + 3-dehydro-Lithocholate [cytosol]. 3-dehydro-lithocholic acid transport via bicarbonate countertransport, encoded by SLC51A.
- ATP [cytosol] + H2O [cytosol] + 3-dehydro-Lithocholate [cytosol] => ADP [cytosol] + H+ [cytosol] + Pi [cytosol] + 3-dehydro-Lithocholate [extracellular]. 3-dehydro-lithocholic acid ABC bile acid transporter, encoded by ABCC2 or ABCC3.
- HCO3- [extracellular] + 7-Dehydrochenodeoxycholic acid; 7oxo-3alpha-hydroxy-5beta-cholan-24-oic acid [cytosol] => HCO3- [cytosol] + 7-Dehydrochenodeoxycholic acid; 7oxo-3alpha-hydroxy-5beta-cholan-24-oic acid [extracellular]. 7-Dehydrochenodeoxycholic acid transport via bicarbonate countertransport (reversible), encoded by SLC51A.
- HCO3- [cytosol] + 7-Dehydrochenodeoxycholic acid; 7oxo-3alpha-hydroxy-5beta-cholan-24-oic acid [extracellular] => HCO3- [extracellular] + 7-Dehydrochenodeoxycholic acid; 7oxo-3alpha-hydroxy-5beta-cholan-24-oic acid [cytosol]. 7-Dehydrochenodeoxycholic acid transport via bicarbonate countertransport, encoded by SLC51A.
- ATP [cytosol] + H2O [cytosol] + 7-Dehydrochenodeoxycholic acid; 7oxo-3alpha-hydroxy-5beta-cholan-24-oic acid [cytosol] => ADP [cytosol] + H+ [cytosol] + Pi [cytosol] + 7-Dehydrochenodeoxycholic acid; 7oxo-3alpha-hydroxy-5beta-cholan-24-oic acid [extracellular]. 7-Dehydrochenodeoxycholic acid ABC bile acid transporter, encoded by ABCC2 or ABCC3 or ABCC4.
- HCO3- [extracellular] + 7-Dehydrocholic acid; 7-Oxodeoxycholic acid; 7oxo-3alpha,12alpha-Dihydroxy-5beta-cholan-24-oic acid [cytosol] => HCO3- [cytosol] + 7-Dehydrocholic acid; 7-Oxodeoxycholic acid; 7oxo-3alpha,12alpha-Dihydroxy-5beta-cholan-24-oic acid [extracellular]. 7-Dehydrocholic acid transport via bicarbonate countertransport (reversible), encoded by SLC51A.
- HCO3- [cytosol] + 7-Dehydrocholic acid; 7-Oxodeoxycholic acid; 7oxo-3alpha,12alpha-Dihydroxy-5beta-cholan-24-oic acid [extracellular] => HCO3- [extracellular] + 7-Dehydrocholic acid; 7-Oxodeoxycholic acid; 7oxo-3alpha,12alpha-Dihydroxy-5beta-cholan-24-oic acid [cytosol]. 7-Dehydrocholic acid transport via bicarbonate countertransport, encoded by SLC51A.
- ATP [cytosol] + H2O [cytosol] + 7-Dehydrocholic acid; 7-Oxodeoxycholic acid; 7oxo-3alpha,12alpha-Dihydroxy-5beta-cholan-24-oic acid [cytosol] => ADP [cytosol] + H+ [cytosol] + Pi [cytosol] + 7-Dehydrocholic acid; 7-Oxodeoxycholic acid; 7oxo-3alpha,12alpha-Dihydroxy-5beta-cholan-24-oic acid [extracellular]. 7-Dehydrocholic acid ABC bile acid transporter, encoded by ABCC2 or ABCC3 or ABCC4.
- HCO3- [extracellular] + Cholic acid 3-sulfate [cytosol] => HCO3- [cytosol] + Cholic acid 3-sulfate [extracellular]. Cholic acid 3-sulfate transport via bicarbonate countertransport (reversible), encoded by SLCO1B3.
- HCO3- [cytosol] + Cholic acid 3-sulfate [extracellular] => HCO3- [extracellular] + Cholic acid 3-sulfate [cytosol]. Cholic acid 3-sulfate transport via bicarbonate countertransport, encoded by SLCO1B3.
- ATP [cytosol] + H2O [cytosol] + Cholic acid 3-sulfate [cytosol] => ADP [cytosol] + H+ [cytosol] + Pi [cytosol] + Cholic acid 3-sulfate [extracellular]. Cholic acid 3-sulfate ABC bile acid transporter, encoded by ABCC2 or ABCC3 or ABCG2 or ABCC4.
- HCO3- [extracellular] + Coprostanol [cytosol] => HCO3- [cytosol] + Coprostanol [extracellular]. Coprostanol transport via bicarbonate countertransport (reversible), encoded by SLC51A.
- HCO3- [cytosol] + Coprostanol [extracellular] => HCO3- [extracellular] + Coprostanol [cytosol]. Coprostanol transport via bicarbonate countertransport, encoded by SLC51A.
- ATP [cytosol] + H2O [cytosol] + Coprostanol [cytosol] => ADP [cytosol] + H+ [cytosol] + Pi [cytosol] + Coprostanol [extracellular]. Coprostanol ABC bile acid transporter, encoded by ABCC2 or ABCC3 or ABCC4.
- HCO3- [extracellular] + Deoxycholic acid 3-sulfate [cytosol] => HCO3- [cytosol] + Deoxycholic acid 3-sulfate [extracellular]. Deoxycholic acid 3-sulfate transport via bicarbonate countertransport (reversible), encoded by SLCO1B3.
- HCO3- [cytosol] + Deoxycholic acid 3-sulfate [extracellular] => HCO3- [extracellular] + Deoxycholic acid 3-sulfate [cytosol]. Deoxycholic acid 3-sulfate transport via bicarbonate countertransport, encoded by SLCO1B3.
- ATP [cytosol] + H2O [cytosol] + Deoxycholic acid 3-sulfate [cytosol] => ADP [cytosol] + H+ [cytosol] + Pi [cytosol] + Deoxycholic acid 3-sulfate [extracellular]. Deoxycholic acid 3-sulfate ABC bile acid transporter, encoded by ABCC2 or ABCC3 or ABCG2 or ABCC4.
- HCO3- [extracellular] + Glycocholic acid 3-sulfate [cytosol] => HCO3- [cytosol] + Glycocholic acid 3-sulfate [extracellular]. Glycocholic acid 3-sulfate transport via bicarbonate countertransport (reversible), encoded by SLCO1B3.
- HCO3- [cytosol] + Glycocholic acid 3-sulfate [extracellular] => HCO3- [extracellular] + Glycocholic acid 3-sulfate [cytosol]. Glycocholic acid 3-sulfate transport via bicarbonate countertransport, encoded by SLCO1B3.
- ATP [cytosol] + H2O [cytosol] + Glycocholic acid 3-sulfate [cytosol] => ADP [cytosol] + H+ [cytosol] + Pi [cytosol] + Glycocholic acid 3-sulfate [extracellular]. Glycocholic acid 3-sulfate ABC bile acid transporter, encoded by ABCC2 or ABCC3 or ABCG2 or ABCC4.
- HCO3- [extracellular] + Glycochenodeoxycholic acid 3-sulfate [cytosol] => HCO3- [cytosol] + Glycochenodeoxycholic acid 3-sulfate [extracellular]. Glycochenodeoxycholic acid 3-sulfate via bicarbonate countertransport (reversible), encoded by SLCO1B3.
- HCO3- [cytosol] + Glycochenodeoxycholic acid 3-sulfate [extracellular] => HCO3- [extracellular] + Glycochenodeoxycholic acid 3-sulfate [cytosol]. Glycochenodeoxycholic acid 3-sulfate via bicarbonate countertransport, encoded by SLCO1B3.
- ATP [cytosol] + H2O [cytosol] + Glycochenodeoxycholic acid 3-sulfate [cytosol] => ADP [cytosol] + H+ [cytosol] + Pi [cytosol] + Glycochenodeoxycholic acid 3-sulfate [extracellular]. Glycochenodeoxycholic acid 3-sulfate ABC bile acid transporter, encoded by ABCC2 or ABCC3 or ABCG2 or ABCC4.
- HCO3- [extracellular] + Glycodeoxycholic acid 3-sulfate [cytosol] => HCO3- [cytosol] + Glycodeoxycholic acid 3-sulfate [extracellular]. Glycodeoxycholic acid 3-sulfate via bicarbonate countertransport (reversible), encoded by SLCO1B3.
- HCO3- [cytosol] + Glycodeoxycholic acid 3-sulfate [extracellular] => HCO3- [extracellular] + Glycodeoxycholic acid 3-sulfate [cytosol]. Glycodeoxycholic acid 3-sulfate via bicarbonate countertransport, encoded by SLCO1B3.
- ATP [cytosol] + H2O [cytosol] + Glycodeoxycholic acid 3-sulfate [cytosol] => ADP [cytosol] + H+ [cytosol] + Pi [cytosol] + Glycodeoxycholic acid 3-sulfate [extracellular]. Glycodeoxycholic acid 3-sulfate ABC bile acid transporter, encoded by ABCC2 or ABCC3 or ABCG2 or ABCC4.
- HCO3- [extracellular] + Glycoursodeoxycholic acid 3-sulfate [cytosol] => HCO3- [cytosol] + Glycoursodeoxycholic acid 3-sulfate [extracellular]. Glycoursodeoxycholic acid 3-sulfate via bicarbonate countertransport (reversible), encoded by SLCO1B3.
- HCO3- [cytosol] + Glycoursodeoxycholic acid 3-sulfate [extracellular] => HCO3- [extracellular] + Glycoursodeoxycholic acid 3-sulfate [cytosol]. Glycoursodeoxycholic acid 3-sulfate via bicarbonate countertransport, encoded by SLCO1B3.
- ATP [cytosol] + H2O [cytosol] + Glycoursodeoxycholic acid 3-sulfate [cytosol] => ADP [cytosol] + H+ [cytosol] + Pi [cytosol] + Glycoursodeoxycholic acid 3-sulfate [extracellular]. Glycoursodeoxycholic acid 3-sulfate ABC bile acid transporter, encoded by ABCC2 or ABCC3 or ABCG2 or ABCC4.
- HCO3- [extracellular] + Hyocholic acid; gamma-Muricholate [cytosol] => HCO3- [cytosol] + Hyocholic acid; gamma-Muricholate [extracellular]. hyocholic acid transport via bicarbonate countertransport (reversible), encoded by SLC51A.
- HCO3- [cytosol] + Hyocholic acid; gamma-Muricholate [extracellular] => HCO3- [extracellular] + Hyocholic acid; gamma-Muricholate [cytosol]. hyocholic acid transport via bicarbonate countertransport, encoded by SLC51A.
- ATP [cytosol] + H2O [cytosol] + Hyocholic acid; gamma-Muricholate [cytosol] => ADP [cytosol] + H+ [cytosol] + Pi [cytosol] + Hyocholic acid; gamma-Muricholate [extracellular]. hyocholic acid ABC bile acid transporter, encoded by ABCC2 or ABCC3.
- HCO3- [extracellular] + Isochenodeoxycholic acid; 3beta,7alpha-Dihydroxy-5beta-cholanic acid [cytosol] => HCO3- [cytosol] + Isochenodeoxycholic acid; 3beta,7alpha-Dihydroxy-5beta-cholanic acid [extracellular]. Isochenodeoxycholic acid transport via bicarbonate countertransport (reversible), encoded by SLC51A.
- HCO3- [cytosol] + Isochenodeoxycholic acid; 3beta,7alpha-Dihydroxy-5beta-cholanic acid [extracellular] => HCO3- [extracellular] + Isochenodeoxycholic acid; 3beta,7alpha-Dihydroxy-5beta-cholanic acid [cytosol]. Isochenodeoxycholic acid transport via bicarbonate countertransport, encoded by SLC51A.
- ATP [cytosol] + H2O [cytosol] + Isochenodeoxycholic acid; 3beta,7alpha-Dihydroxy-5beta-cholanic acid [cytosol] => ADP [cytosol] + H+ [cytosol] + Pi [cytosol] + Isochenodeoxycholic acid; 3beta,7alpha-Dihydroxy-5beta-cholanic acid [extracellular]. Isochenodeoxycholic acid ABC bile acid transporter, encoded by ABCC2 or ABCC3 or ABCC4.
- HCO3- [extracellular] + Isochenodeoxycholic acid; 3beta,7alpha,12alpha-Trihydroxy-5beta-cholanic acid [cytosol] => HCO3- [cytosol] + Isochenodeoxycholic acid; 3beta,7alpha,12alpha-Trihydroxy-5beta-cholanic acid [extracellular]. Isocholic acid transport via bicarbonate countertransport (reversible), encoded by SLC51A.
- HCO3- [cytosol] + Isochenodeoxycholic acid; 3beta,7alpha,12alpha-Trihydroxy-5beta-cholanic acid [extracellular] => HCO3- [extracellular] + Isochenodeoxycholic acid; 3beta,7alpha,12alpha-Trihydroxy-5beta-cholanic acid [cytosol]. Isocholic acid transport via bicarbonate countertransport, encoded by SLC51A.
- ATP [cytosol] + H2O [cytosol] + Isochenodeoxycholic acid; 3beta,7alpha,12alpha-Trihydroxy-5beta-cholanic acid [cytosol] => ADP [cytosol] + H+ [cytosol] + Pi [cytosol] + Isochenodeoxycholic acid; 3beta,7alpha,12alpha-Trihydroxy-5beta-cholanic acid [extracellular]. Isocholic acid ABC bile acid transporter, encoded by ABCC2 or ABCC3 or ABCC4.
- HCO3- [extracellular] + Lithocholic acid 3-sulfate [cytosol] => HCO3- [cytosol] + Lithocholic acid 3-sulfate [extracellular]. Lithocholic acid 3-sulfate transport via bicarbonate countertransport (reversible), encoded by SLCO1B3.
- HCO3- [cytosol] + Lithocholic acid 3-sulfate [extracellular] => HCO3- [extracellular] + Lithocholic acid 3-sulfate [cytosol]. Lithocholic acid 3-sulfate transport via bicarbonate countertransport, encoded by SLCO1B3.
- ATP [cytosol] + H2O [cytosol] + Lithocholic acid 3-sulfate [cytosol] => ADP [cytosol] + H+ [cytosol] + Pi [cytosol] + Lithocholic acid 3-sulfate [extracellular]. Lithocholic acid 3-sulfate ABC bile acid transporter, encoded by ABCC2 or ABCC3 or ABCG2 or ABCC4.
- HCO3- [extracellular] + Taurocholic acid 3-sulfate [cytosol] => HCO3- [cytosol] + Taurocholic acid 3-sulfate [extracellular]. Taurocholic acid 3-sulfate transport via bicarbonate countertransport (reversible), encoded by SLCO1B3.
- 2 HCO3- [cytosol] + sulfate [extracellular] => 2 HCO3- [extracellular] + sulfate [cytosol]. HMR_4946, encoded by SLC26A1 or SLC26A7 or SLC26A2.
- HCO3- [extracellular] + Taurochenodeoxycholic acid 3-sulfate [cytosol] => HCO3- [cytosol] + Taurochenodeoxycholic acid 3-sulfate [extracellular]. Taurochenodeoxycholic acid 3-sulfate transport via bicarbonate countertransport (reversible), encoded by SLCO1B3.
- HCO3- [cytosol] + Na+ [cytosol] => HCO3- [extracellular] + Na+ [extracellular]. HMR_5432, encoded by SLC4A7.
- HCO3- [extracellular] + Taurodeoxycholic acid 3-sulfate [cytosol] => HCO3- [cytosol] + Taurodeoxycholic acid 3-sulfate [extracellular]. Taurodeoxycholic acid 3-sulfate transport via bicarbonate countertransport (reversible), encoded by SLCO1B3.
- HCO3- [cytosol] + 2 Na+ [cytosol] => HCO3- [extracellular] + 2 Na+ [extracellular]. HMR_5448, encoded by SLC4A4.
- HCO3- [extracellular] + Taurohyocholic acid; N-(3alpha,6alpha,7alpha-Trihydroxy-5beta-cholan-24-oyl)taurine [cytosol] => HCO3- [cytosol] + Taurohyocholic acid; N-(3alpha,6alpha,7alpha-Trihydroxy-5beta-cholan-24-oyl)taurine [extracellular]. taurohyocholic acid transport via bicarbonate countertransport (reversible), encoded by SLC51A.
- glycoursodeoxycholate [extracellular] + HCO3- [cytosol] + S-glutathionyl-ethacrynic acid [cytosol] => glycoursodeoxycholate [cytosol] + HCO3- [extracellular] + S-glutathionyl-ethacrynic acid [extracellular]. HMR_6085, encoded by SLCO1A2 and SLCO1B3.
- HCO3- [extracellular] + Tauroursodeoxycholic acid 3-sulfate [cytosol] => HCO3- [cytosol] + Tauroursodeoxycholic acid 3-sulfate [extracellular]. Tauroursodeoxycholic acid 3-sulfate transport via bicarbonate countertransport (reversible), encoded by SLCO1B3.
- HCO3- [cytosol] + S-glutathionyl-ethacrynic acid [cytosol] + sulfotaurolithocholate [extracellular] => HCO3- [extracellular] + S-glutathionyl-ethacrynic acid [extracellular] + sulfotaurolithocholate [cytosol]. HMR_6091, encoded by SLCO1A2 and SLCO1B3.
- HCO3- [extracellular] + Ursocholic acid; 3alpha,7beta,12alpha-Trihydroxy-5beta-cholan-24-oic acid; 3alpha,7beta,12alpha-Trihydroxy-5beta-cholanic acid; 7beta-Hydroxyisocholic acid; 7-Epicholic acid [cytosol] => HCO3- [cytosol] + Ursocholic acid; 3alpha,7beta,12alpha-Trihydroxy-5beta-cholan-24-oic acid; 3alpha,7beta,12alpha-Trihydroxy-5beta-cholanic acid; 7beta-Hydroxyisocholic acid; 7-Epicholic acid [extracellular]. Ursocholic acid transport via bicarbonate countertransport (reversible), encoded by SLC51A.
- HCO3- [cytosol] + thyroxine [extracellular] => HCO3- [extracellular] + thyroxine [cytosol]. HMR_6096, encoded by SLCO4A1.
- HCO3- [extracellular] + Ursodeoxycholic acid 3-sulfate [cytosol] => HCO3- [cytosol] + Ursodeoxycholic acid 3-sulfate [extracellular]. Ursodeoxycholic acid 3-sulfate transport via bicarbonate countertransport (reversible), encoded by SLCO1B3.
- HCO3- [cytosol] + triiodothyronine [extracellular] => HCO3- [extracellular] + triiodothyronine [cytosol]. HMR_6098, encoded by SLCO4A1.
- HCO3- [extracellular] + ursodeoxycholate [cytosol] => HCO3- [cytosol] + ursodeoxycholate [extracellular]. Ursodeoxycholic acid transport via bicarbonate countertransport (reversible), encoded by SLC51A.
- HCO3- [cytosol] + prostaglandin E2 [extracellular] => HCO3- [extracellular] + prostaglandin E2 [cytosol]. HMR_6101, encoded by SLCO4A1 or SLCO3A1.
- ATP [cytosol] + H2O [cytosol] + prostaglandin E2 [cytosol] => ADP [cytosol] + Pi [cytosol] + prostaglandin E2 [extracellular]. HMR_8935, encoded by ABCC4.
- prostaglandin E2 [extracellular] => prostaglandin E2 [cytosol]. HMR_6246, encoded by SLCO3A1.
- ATP [cytosol] + H2O [cytosol] + prostaglandin E2 [cytosol] => ADP [cytosol] + H+ [cytosol] + Pi [cytosol] + prostaglandin E2 [extracellular]. Prostaglandine E2 Transport (ATP-Dependent), encoded by ABCC4.
- estrone 3-sulfate [extracellular] + HCO3- [cytosol] + S-glutathionyl-2-4-dinitrobenzene [cytosol] => estrone 3-sulfate [cytosol] + HCO3- [extracellular] + S-glutathionyl-2-4-dinitrobenzene [extracellular]. HMR_6131, encoded by SLCO1B1.
- 2 chloride [extracellular] + HCO3- [cytosol] => 2 chloride [cytosol] + HCO3- [extracellular]. HMR_6532, encoded by SLC26A6.
- chloride [extracellular] + 2 HCO3- [cytosol] => chloride [cytosol] + 2 HCO3- [extracellular]. HMR_6534, encoded by SLC26A7 or SLC26A2.
- estradiol-17beta 3-glucuronide [extracellular] + HCO3- [cytosol] => estradiol-17beta 3-glucuronide [cytosol] + HCO3- [extracellular]. HMR_7651, encoded by SLCO4A1.
- ATP [cytosol] + estradiol-17beta 3-glucuronide [cytosol] + H2O [cytosol] => ADP [cytosol] + estradiol-17beta 3-glucuronide [extracellular] + Pi [cytosol]. HMR_7650, encoded by ABCC4.
- estradiol-17beta 3-glucuronide [cytosol] => estradiol-17beta 3-glucuronide [endoplasmic reticulum]. HMR_7649, encoded by SLCO4A1.
- estradiol-17beta 3-glucuronide [endoplasmic reticulum] => estradiol-17beta 3-glucuronide [cytosol]. (reversible), encoded by SLCO4A1.
- ATP [cytosol] + estradiol-17beta 3-glucuronide [cytosol] + H2O [cytosol] => ADP [cytosol] + estradiol-17beta 3-glucuronide [extracellular] + H+ [cytosol] + Pi [cytosol]. 17-Beta-D-Glucuronide Transport (ATP-Dependent), encoded by ABCC4.
- 2 HCO3- [cytosol] + oxalate [extracellular] => 2 HCO3- [extracellular] + oxalate [cytosol]. HMR_7902, encoded by SLC26A1 or SLC26A2.
- 2 chloride [extracellular] + oxalate [cytosol] => 2 chloride [cytosol] + oxalate [extracellular]. HMR_6531, encoded by SLC26A6.
- oxalate [cytosol] + 2 sulfate [extracellular] => oxalate [extracellular] + 2 sulfate [cytosol]. HMR_8736, encoded by SLC26A6.
- chloride [extracellular] + 2 sulfate [cytosol] => chloride [cytosol] + 2 sulfate [extracellular]. HMR_6530, encoded by SLC26A6.
- 2 H+ [extracellular] + sulfate [extracellular] => 2 H+ [cytosol] + sulfate [cytosol]. HMR_9590, encoded by SLC26A1 or SLC26A2.
- sulfate [cytosol] + quinolinate [extracellular] => quinolinate [cytosol] + sulfate [extracellular]. Transport of Quinolinic Acid, encoded by SLC22A6.
- quinolinate [cytosol] + sulfate [extracellular] => sulfate [cytosol] + quinolinate [extracellular]. Transport of Quinolinic Acid (reversible), encoded by SLC22A6.
- succinate [mitochondria] + sulfate [cytosol] => succinate [cytosol] + sulfate [mitochondria]. (reversible), encoded by SLC25A10.
- succinate [cytosol] + sulfite [mitochondria] => succinate [mitochondria] + sulfite [cytosol]. HMR_4864, encoded by SLC25A10.
- fumarate [cytosol] + succinate [mitochondria] => fumarate [mitochondria] + succinate [cytosol]. HMR_4854, encoded by SLC25A10.
- fumarate [mitochondria] + Pi [cytosol] => fumarate [cytosol] + Pi [mitochondria]. HMR_3971, encoded by SLC25A10.
- fumarate [cytosol] + malate [mitochondria] => fumarate [mitochondria] + malate [cytosol]. HMR_4855, encoded by SLC25A11.
- fumarate [mitochondria] + succinate [cytosol] => fumarate [cytosol] + succinate [mitochondria]. (reversible), encoded by SLC25A10.
- fumarate [cytosol] + thiosulfate [mitochondria] => fumarate [mitochondria] + thiosulfate [cytosol]. HMR_6521, encoded by SLC25A10.
- fumarate [mitochondria] + malate [cytosol] => fumarate [cytosol] + malate [mitochondria]. (reversible), encoded by SLC25A11.
- fumarate [cytosol] + sulfite [mitochondria] => fumarate [mitochondria] + sulfite [cytosol]. HMR_8741, encoded by SLC25A10.
- fumarate [mitochondria] + thiosulfate [cytosol] => fumarate [cytosol] + thiosulfate [mitochondria]. (reversible), encoded by SLC25A10.
- fumarate [cytosol] + sulfate [mitochondria] => fumarate [mitochondria] + sulfate [cytosol]. HMR_8742, encoded by SLC25A10.
- fumarate [mitochondria] + sulfite [cytosol] => fumarate [cytosol] + sulfite [mitochondria]. (reversible), encoded by SLC25A10.
- fumarate [cytosol] + Pi [mitochondria] => fumarate [mitochondria] + Pi [cytosol]. (reversible), encoded by SLC25A10.
- fumarate [mitochondria] + sulfate [cytosol] => fumarate [cytosol] + sulfate [mitochondria]. (reversible), encoded by SLC25A10.
- malate [cytosol] + sulfate [mitochondria] => malate [mitochondria] + sulfate [cytosol]. HMR_4867, encoded by SLC25A10.
- malate [mitochondria] + Pi [cytosol] => malate [cytosol] + Pi [mitochondria]. HMR_4865, encoded by SLC25A10.
- malate [cytosol] + sulfite [mitochondria] => malate [mitochondria] + sulfite [cytosol]. HMR_4868, encoded by SLC25A10.
- H+ [cytosol] + isocitrate [cytosol] + malate [mitochondria] => H+ [mitochondria] + isocitrate [mitochondria] + malate [cytosol]. HMR_6291, encoded by SLC25A1.
- isocitrate [mitochondria] + PEP [cytosol] => isocitrate [cytosol] + PEP [mitochondria]. HMR_6297, encoded by SLC25A1.
- H+ [cytosol] + isocitrate [cytosol] + oxalate [mitochondria] => H+ [mitochondria] + isocitrate [mitochondria] + oxalate [cytosol]. HMR_6292, encoded by SLC25A1.
- isocitrate [mitochondria] + malate [cytosol] => isocitrate [cytosol] + malate [mitochondria]. Mitochondrial Carrier (Mc) Tcdb:2.A.29.7.2, encoded by SLC25A1.
- isocitrate [cytosol] => isocitrate [peroxisome]. HMR_6986, no gene assigned.
- isocitrate [peroxisome] => isocitrate [cytosol]. (reversible), no gene assigned.
- citrate [mitochondria] + isocitrate [cytosol] => citrate [cytosol] + isocitrate [mitochondria]. (reversible), encoded by SLC25A1.